Sulfur metabolism in Rhodotorula toruloides NP11
Subsystem of Genome-scale metabolic model of Rhodotorula toruloides (SysBioChalmers/MESBcourse), a genome-scale metabolic model of Rhodotorula toruloides NP11. It holds 17 reactions and 27 genes.

reaction | equation | compartment | EC | gene rule | PMID
O-acetylhomoserine (thiol)-lyase | methanethiol + O-acetyl-L-homoserine => acetate + H+ + L-methionine | cytoplasm | 2.5.1.47, 2.5.1.49 | RHTO_02616 | -
sulfate adenylyltransferase | ATP + H+ + sulphate => 5'-adenylyl sulfate + diphosphate | cytoplasm | 2.7.7.4 | RHTO_04408 | -
adenylyl-sulfate kinase | 5'-adenylyl sulfate + ATP => 3'-phospho-5'-adenylyl sulfate + ADP + H+ | cytoplasm | 2.7.1.25 | RHTO0S_04e07514g or RHTO_02079 or RHTO_04408 | -
phosphoadenylyl-sulfate reductase (thioredoxin) | 3'-phospho-5'-adenylyl sulfate + TRX1 => adenosine 3',5'-bismonophosphate + 2 H+ + sulphite + TRX1 disulphide | cytoplasm | 1.8.4.8 | RHTO_03771 and RHTO_06542 | -
3',5'-bisphosphate nucleotidase | adenosine 3',5'-bismonophosphate + H2O => AMP + phosphate | cytoplasm | 3.1.3.7 | RHTO_03653 | -
sulfite reductase (NADPH2) | 5 H+ + 3 NADPH + sulphite => 3 H2O + hydrogen sulfide + 3 NADP(+) | cytoplasm | 1.8.1.2 | RHTO_06769 and RHTO_02113 | -
cysteine synthase | hydrogen sulfide + O-acetyl-L-serine => acetate + H+ + L-cysteine | cytoplasm | 2.5.1.47, 2.5.1.49 | RHTO_02616 | -
cystathionine gamma-synthase | L-cysteine + O-acetyl-L-homoserine => acetate + H+ + L-cystathionine | cytoplasm | 2.5.1.48 | RHTO_00815 | -
O-acetylhomoserine (thiol)-lyase | hydrogen sulfide + O-acetyl-L-homoserine => acetate + H+ + L-homocysteine | cytoplasm | 2.5.1.47, 2.5.1.49 | RHTO_02616 | -
3'-Phospho-5'-adenylyl sulfate 3'-phosphohydrolase | 3'-phospho-5'-adenylyl sulfate + H2O => 5'-adenylyl sulfate + phosphate | cytoplasm | 3.1.3.7 | RHTO_03653 | -
sulfate adenylyltransferase (ADP) | ADP + H+ + sulphate => 5'-adenylyl sulfate + phosphate | cytoplasm | 2.7.7.5, 2.7.7.53 | RHTO_02552 | -
(R)-lactate:ferricytochrome-c 2-oxidoreductase | (R)-lactate [cytoplasm] + 2 ferricytochrome c [mitochondrion] => 2 ferrocytochrome c [mitochondrion] + pyruvate [cytoplasm] | several | 1.1.2.4, 1.1.99.- | (RHTO_06352 and RHTO_05208) or (RHTO_05208 and RHTO_02645) | -
ferrocytochrome-c:hydrogen-peroxide oxidoreductase | 2 ferrocytochrome c + hydrogen peroxide => 2 ferricytochrome c + 2 H2O | mitochondrion | 1.11.1.5 | RHTO_05208 and RHTO_06193 | -
(R)-lactate:ferricytochrome-c 2-oxidoreductase | (R)-lactate + 2 ferricytochrome c => 2 ferrocytochrome c + pyruvate | mitochondrion | 1.1.2.4, 1.1.99.- | RHTO_02645 and RHTO_05208 | -
ferrocytochrome-c:oxygen oxidoreductase | ferrocytochrome c [mitochondrion] + 1.266 H+ [mitochondrion] + 0.25 oxygen [mitochondrion] => ferricytochrome c [mitochondrion] + 0.633 H+ [cytoplasm] + 0.5 H2O [mitochondrion] | several | 1.9.3.1 | (COX1 and COX2 and COX3 and RHTO_00755 and RHTO_05208 and RHTO_04577 and RHTO_01605 and RHTO_03666 and RHTO_01854 and RHTO_06415 and RHTO_06298 and RHTO_04910) or (COX1 and COX2 and COX3 and RHTO_00755 and RHTO_05208 and RHTO_04577 and RHTO_01605 and RHTO_03666 and RHTO_06415 and RHTO_06298 and RHTO_04910 and RHTO_01854) or (COX1 and COX2 and COX3 and RHTO_00755 and RHTO_04577 and RHTO_01605 and RHTO_03666 and RHTO_01854 and RHTO_05208 and RHTO_06415 and RHTO_06298 and RHTO_04910) or (COX1 and COX2 and COX3 and RHTO_00755 and RHTO_04577 and RHTO_01605 and RHTO_03666 and RHTO_05208 and RHTO_06415 and RHTO_06298 and RHTO_04910 and RHTO_01854) | -
(S)-lactate:ferricytochrome-c 2-oxidoreductase | (S)-lactate [cytoplasm] + 2 ferricytochrome c [mitochondrion] => 2 ferrocytochrome c [mitochondrion] + pyruvate [cytoplasm] | several | 1.1.2.3 | RHTO_05208 and RHTO_00251 | -
ubiquinol:ferricytochrome c reductase | 2 ferricytochrome c [mitochondrion] + 1.266 H+ [mitochondrion] + ubiquinol-6 [mitochondrion] => 2 ferrocytochrome c [mitochondrion] + 2.532 H+ [cytoplasm] + ubiquinone-6 [mitochondrion] | several | 1.10.2.2 | - | -